Biosynthesis of ansamycins in Bartonella bacilliformis (strain ATCC 35685 / KC583)
Subsystem of Path2Models BMID000000140316, a genome-scale metabolic model of Bartonella bacilliformis (strain ATCC 35685 / KC583). It holds 1 reaction and 1 gene.
The model assigns no subsystems; reactions are grouped by the KEGG pathway of their KEGG reaction, so a group may be only a fragment of its pathway. Arrows are two-way because the pipeline did not curate directions.

- sedoheptulose 7-phosphate(2-) + 1-deoxy-1-imino-D-erythrose 4-phosphate <=> 3-amino-3-deoxy-D-fructose 6-phosphate + D-ribose 5-phosphate in the intracellular. sedoheptulose-7-phosphate:D-glyceraldehyde-3-phosphate glycolaldehydetransferase (EC 2.2.1.-, 2.2.1.1), encoded by tkt [BARBAKC583_0137].